Membrane Metabolism in Lactococcus lactis subsp lactis Il1403 IL1403
Subsystem of EMBL GEMs Lactococcus lactis subsp lactis Il1403 IL1403, a genome-scale metabolic model of Lactococcus lactis subsp lactis Il1403 IL1403. It holds 9 reactions.
The model file names no subsystems; reactions are grouped by the subsystem or pathway that their identifiers have in BiGG, VMH, KEGG or MetaCyc, so a group may be only a fragment of its pathway.

1. FASm220
   3 H+ + (S)-Methylmalonyl-CoA + 2 NADPH + Arachidic acid -> CO2 + CoA + H2O + 2 NADP+ + Methyl behenic acid  (cytosol)

2. FASm240
   3 H+ + (S)-Methylmalonyl-CoA + 2 NADPH + Methyl behenic acid -> CO2 + CoA + H2O + 2 NADP+ + Dimethyl lignoceric acid  (cytosol)

3. FASm260
   3 H+ + (S)-Methylmalonyl-CoA + 2 NADPH + Dimethyl lignoceric acid -> CO2 + CoA + H2O + 2 NADP+ + Tri-methyl hexacosanoate  (cytosol)

4. FASm280
   3 H+ + (S)-Methylmalonyl-CoA + 2 NADPH + Tri-methyl hexacosanoate -> CO2 + CoA + H2O + 2 NADP+ + Tetra-methyl octacosanoate  (cytosol)

5. PDIMAS
   2 H+ + 2 Tetra-methyl octacosanoate + Phthiocerol A -> 2 H2O + Phthiocerol dimycocerosate A (Mtb)  (cytosol)

6. PREPTHS
   14 H+ + 2 Malonyl-CoA + 2 (S)-Methylmalonyl-CoA + 10 NADPH + Eicosanoyl-ACP (n-C20:0) -> 2 CO2 + 4 CoA + 5 H2O + 10 NADP+ + Phthiocerol precursor bound ACP  (cytosol)

7. PREPHACPH
   H2O + Phthiocerol precursor bound ACP -> Acyl carrier protein + H+ + Phthiocerol precursor  (cytosol)

8. PHTHDLS
   H+ + Phthiocerol precursor -> CO2 + Phthiodolone  (cytosol)

9. PHTHS
   S-Adenosyl-L-methionine + NADPH + Phthiodolone -> S-Adenosyl-L-homocysteine + NADP+ + Phthiocerol A  (cytosol)